AGORA2 Staphylococcus aureus subsp aureus NCTC 8325: Nucleotide salvage pathway
Organism: Staphylococcus aureus subsp aureus NCTC 8325
4 reactions and 4 genes.

- Adenine + 5-Phospho-alpha-D-ribose 1-diphosphate => AMP + Diphosphate in the cytosol. Adenine Phosphoribosyltransferase (EC 2.4.2.7, 2.4.2.8), encoded by SAOUHSC_01743.
- Guanine + 5-Phospho-alpha-D-ribose 1-diphosphate => GMP + Diphosphate in the cytosol. Guanine Phosphoribosyltransferase (EC 2.4.2.22, 2.4.2.7, 2.4.2.8), encoded by SAOUHSC_00485.
- Hypoxanthine + 5-Phospho-alpha-D-ribose 1-diphosphate => IMP + Diphosphate in the cytosol. Hypoxanthine Phosphoribosyltransferase (Hypoxanthine) (EC 2.4.2.8), encoded by SAOUHSC_00485.
- 5-Phospho-alpha-D-ribose 1-diphosphate + uracil => Diphosphate + UMP in the cytosol. uracil phosphoribosyltransferase (EC 2.4.2.9), encoded by (SAOUHSC_01164 or upp) and SAOUHSC_01164.